Pathway: Biosynthesis of secondary metabolites - Buceros rhinoceros silvestris (rhinoceros hornbill) (part 1 of 2)
KEGG pathway brhi01110
Organism: Buceros rhinoceros silvestris (rhinoceros hornbill) (Eukaryotes > Animals > Birds > other Telluraves)
Derived from the reference map by orthology, which does not show that the pathway is active here.
Class: Pathway map

## C10-C20 isoprenoid biosynthesis, non-plant eukaryotes (module M00367, complete in this genome)
Step 1: Dimethylallyl diphosphate + Isopentenyl diphosphate <=> Geranyl diphosphate. Dimethylallyl diphosphate + Isopentenyl diphosphate <=> Diphosphate + Geranyl diphosphate (R01658, EC 2.5.1.1). Catalysed by farnesyl diphosphate synthase: FDPS (104497505); geranylgeranyl diphosphate synthase, type III: GGPS1 (104494219).
Step 2: Geranyl diphosphate + Isopentenyl diphosphate <=> trans,trans-Farnesyl diphosphate. Geranyl diphosphate + Isopentenyl diphosphate <=> Diphosphate + trans,trans-Farnesyl diphosphate (R02003, EC 2.5.1.10). Catalysed by farnesyl diphosphate synthase: FDPS; geranylgeranyl diphosphate synthase, type III: GGPS1.
Step 3: trans,trans-Farnesyl diphosphate + Isopentenyl diphosphate <=> Geranylgeranyl diphosphate. trans,trans-Farnesyl diphosphate + Isopentenyl diphosphate <=> Diphosphate + Geranylgeranyl diphosphate (R02061, EC 2.5.1.29). Catalysed by geranylgeranyl diphosphate synthase, type III: GGPS1.

## Photorespiration (module M00532, partly present)
Step 1: D-Ribulose 1,5-bisphosphate <=> 2-Phosphoglycolate + 3-Phospho-D-glycerate. Reaction R03140. No gene is listed for this step.
Step 2: 2-Phosphoglycolate <=> Glycolate. Reaction R01334. No gene is listed for this step.
Step 3: Glycolate + Oxygen <=> Glyoxylate + Hydrogen peroxide (R00475, EC 1.1.3.15). Catalysed by (S)-2-hydroxy-acid oxidase: HAO1 (104488883), HAO2 (104498261).
Step 4: Hydrogen peroxide <=> Oxygen. 2 Hydrogen peroxide <=> Oxygen + 2 H2O (R00009, EC 1.11.1.6). Catalysed by catalase: CAT (104492897).
Step 5: From the product of step 3: Glyoxylate + L-Glutamate <=> 2-Oxoglutarate + Glycine. Glycine + 2-Oxoglutarate <=> Glyoxylate + L-Glutamate (R00372, EC 2.6.1.44). Catalysed by alanine-glyoxylate transaminase / (R)-3-amino-2-methylpropionate-pyruvate transaminase: AGXT2 (104492715); alanine-glyoxylate transaminase / serine-glyoxylate transaminase / serine-pyruvate transaminase: AGXT (104494553).
  Alternative to step 5: Glyoxylate => Glycine. L-Alanine + Glyoxylate <=> Pyruvate + Glycine (R00369, EC 2.6.1.44). Catalysed by alanine-glyoxylate transaminase / (R)-3-amino-2-methylpropionate-pyruvate transaminase: AGXT2; alanine-glyoxylate transaminase / serine-glyoxylate transaminase / serine-pyruvate transaminase: AGXT.
Step 6: Glycine <=> L-Serine. 5,10-Methylenetetrahydrofolate + Glycine + H2O <=> Tetrahydrofolate + L-Serine (R00945, EC 2.1.2.1). Catalysed by glycine hydroxymethyltransferase: SHMT1 (104498608).
Step 7: L-Serine + Glyoxylate <=> Hydroxypyruvate + Glycine (R00588, EC 2.6.1.45). Catalysed by alanine-glyoxylate transaminase / serine-glyoxylate transaminase / serine-pyruvate transaminase: AGXT.
Step 8: Hydroxypyruvate <=> D-Glycerate. D-Glycerate + NAD+ <=> Hydroxypyruvate + NADH + H+ (R01388, EC 1.1.1.81). Catalysed by glyoxylate/hydroxypyruvate reductase: GRHPR (104496886). Alternatively: D-Glycerate + NADP+ <=> Hydroxypyruvate + NADPH + H+ (R01392, EC 1.1.1.79, 1.1.1.81). Catalysed by glyoxylate/hydroxypyruvate reductase: GRHPR.
Step 9: D-Glycerate <=> 3-Phospho-D-glycerate. Reaction R01514. No gene is listed for this step.
Step 10: From the product of step 7: Glycine <=> Ammonia. Glycine + Tetrahydrofolate + NAD+ <=> 5,10-Methylenetetrahydrofolate + Ammonia + CO2 + NADH + H+ (R01221, EC 1.4.1.27). Catalysed by dihydrolipoyl dehydrogenase: DLD (104491300); glycine cleavage system H protein: GCSH (104496948).

## Heme biosynthesis, plants and bacteria, glutamate => heme (module M00121, partly present)
Step 1: L-Glutamate <=> L-Glutamyl-tRNA(Glu). tRNA(Glu) + L-Glutamate + ATP <=> L-Glutamyl-tRNA(Glu) + Diphosphate + AMP (R05578, EC 6.1.1.17). Catalysed by glutamyl-tRNA synthetase: EARS2 (104492724); bifunctional glutamyl/prolyl-tRNA synthetase: 104497228.
Step 2: L-Glutamyl-tRNA(Glu) <=> (S)-4-Amino-5-oxopentanoate. Reaction R04109. No gene is listed for this step.
Step 3: (S)-4-Amino-5-oxopentanoate <=> 5-Aminolevulinate. Reaction R02272. No gene is listed for this step.
Step 4: 5-Aminolevulinate <=> Porphobilinogen. Reaction R00036. No gene is listed for this step.
Step 5: Porphobilinogen <=> Hydroxymethylbilane. 4 Porphobilinogen + H2O <=> Hydroxymethylbilane + 4 Ammonia (R00084, EC 2.5.1.61). Catalysed by hydroxymethylbilane synthase: HMBS (104495698).
Step 6: Hydroxymethylbilane <=> Uroporphyrinogen III. Hydroxymethylbilane <=> Uroporphyrinogen III + H2O (R03165, EC 4.2.1.75). Catalysed by uroporphyrinogen-III synthase: UROS (104490109).
Step 7: Uroporphyrinogen III <=> Coproporphyrinogen III. Uroporphyrinogen III <=> Coproporphyrinogen III + 4 CO2 (R03197, EC 4.1.1.37). Catalysed by uroporphyrinogen decarboxylase: UROD (104499854).
Step 8: Coproporphyrinogen III <=> Protoporphyrinogen IX. Coproporphyrinogen III + Oxygen <=> Protoporphyrinogen IX + 2 CO2 + 2 H2O (R03220, EC 1.3.3.3). Catalysed by coproporphyrinogen III oxidase: CPOX (104490359).
Step 9: Protoporphyrinogen IX => Protoporphyrin. Reaction R03222 or R09489 or R12605. No gene is listed for this step.
Step 10: Protoporphyrin <=> Heme. Protoporphyrin + Fe2+ <=> Heme + 2 H+ (R00310, EC 4.98.1.1). Catalysed by protoporphyrin/coproporphyrin ferrochelatase: FECH (104501314).

## C5 isoprenoid biosynthesis, mevalonate pathway (module M00095, partly present)
Step 1: Acetyl-CoA <=> Acetoacetyl-CoA. 2 Acetyl-CoA <=> CoA + Acetoacetyl-CoA (R00238, EC 2.3.1.16, 2.3.1.9). Catalysed by acetyl-CoA C-acetyltransferase: ACAT1 (104491578), ACAT2 (104496107); acetyl-CoA acyltransferase 2: 104488940, ACAA2 (104496984); acetyl-CoA acyltransferase: 104502166; acetyl-CoA acyltransferase 1: ACAA1 (104487862).
Step 2: Acetoacetyl-CoA + Acetyl-CoA <=> (S)-3-Hydroxy-3-methylglutaryl-CoA. (S)-3-Hydroxy-3-methylglutaryl-CoA + CoA <=> Acetyl-CoA + H2O + Acetoacetyl-CoA (R01978, EC 2.3.3.10). Catalysed by hydroxymethylglutaryl-CoA synthase: HMGCS1 (104501348).
Step 3: (S)-3-Hydroxy-3-methylglutaryl-CoA <=> (R)-Mevalonate. (R)-Mevalonate + CoA + 2 NADP+ <=> (S)-3-Hydroxy-3-methylglutaryl-CoA + 2 NADPH + 2 H+ (R02082, EC 1.1.1.34). Catalysed by hydroxymethylglutaryl-CoA reductase (NADPH): HMGCR (104493501).
Step 4: (R)-Mevalonate <=> (R)-5-Phosphomevalonate. ATP + (R)-Mevalonate <=> ADP + (R)-5-Phosphomevalonate (R02245, EC 2.7.1.36). Catalysed by mevalonate kinase: MVK (104491439).
Step 5: (R)-5-Phosphomevalonate <=> (R)-5-Diphosphomevalonate. Reaction R03245. No gene is listed for this step.
Step 6: (R)-5-Diphosphomevalonate <=> Isopentenyl diphosphate. Reaction R01121. No gene is listed for this step.
Step 7: Isopentenyl diphosphate <=> Dimethylallyl diphosphate (R01123, EC 5.3.3.2). Catalysed by isopentenyl-diphosphate Delta-isomerase: 104497190.

## Ornithine-ammonia cycle (module M00978, partly present)
Step 1: Ammonia <=> L-Glutamine. ATP + L-Glutamate + Ammonia <=> ADP + Orthophosphate + L-Glutamine (R00253, EC 6.3.1.2). Catalysed by glutamine synthetase: GLUL (104499072), 104501345.
Step 2: L-Glutamine <=> Carbamoyl phosphate. Reaction R00575. No gene is listed for this step.
Step 3: Carbamoyl phosphate <=> L-Citrulline. Carbamoyl phosphate + L-Ornithine <=> Orthophosphate + L-Citrulline (R01398, EC 2.1.3.3). Catalysed by ornithine carbamoyltransferase: OTC (104489781).
Step 4: L-Citrulline <=> N-(L-Arginino)succinate. Reaction R01954. No gene is listed for this step.
Step 5: N-(L-Arginino)succinate <=> L-Arginine. N-(L-Arginino)succinate <=> Fumarate + L-Arginine (R01086, EC 4.3.2.1). Catalysed by argininosuccinate lyase: ASL (104500405).
Step 6: L-Arginine <=> CO2 + Ammonia. Reaction R13308. No gene is listed for this step.

## Further reactions
  Obtusifoliol <=> 4alpha-Methyl-5alpha-ergosta-8,14,24(28)-trien-3beta-ol. Obtusifoliol + 3 [Reduced NADPH---hemoprotein reductase] + 3 Oxygen <=> 4alpha-Methyl-5alpha-ergosta-8,14,24(28)-trien-3beta-ol + Formate + 3 [Oxidized NADPH---hemoprotein reductase] + 4 H2O (R05731, EC 1.14.14.154). Catalysed by sterol 14alpha-demethylase: 104488971.
  Delta7-Avenasterol <=> 5-Dehydroavenasterol. Delta7-Avenasterol + 2 Ferrocytochrome b5 + Oxygen + 2 H+ <=> 5-Dehydroavenasterol + 2 Ferricytochrome b5 + 2 H2O (R07486, EC 1.14.19.20). Catalysed by Delta7-sterol 5-desaturase: SC5D (104500149).
  5-Dehydroavenasterol <=> Isofucosterol (R07487, EC 1.3.1.21). Catalysed by 7-dehydrocholesterol reductase: DHCR7 (104491072).
  Isofucosterol <=> beta-Sitosterol. Isofucosterol + NADPH + H+ <=> beta-Sitosterol + NADP+ (R07488, EC 1.3.1.-). Catalysed by Delta24-sterol reductase: DHCR24 (104489716).
  Episterol <=> 5-Dehydroepisterol. Episterol + 2 Ferrocytochrome b5 + Oxygen + 2 H+ <=> 5-Dehydroepisterol + 2 Ferricytochrome b5 + 2 H2O (R07491, EC 1.14.19.20). Catalysed by Delta7-sterol 5-desaturase: SC5D.
  5-Dehydroepisterol <=> 24-Methylenecholesterol (R07492, EC 1.3.1.21). Catalysed by 7-dehydrocholesterol reductase: DHCR7.
  24-Methylenecholesterol <=> Campesterol. 24-Methylenecholesterol + NADPH + H+ <=> Campesterol + NADP+ (R07493, EC 1.3.1.-). Catalysed by Delta24-sterol reductase: DHCR24.
  Squalene <=> (S)-2,3-Epoxysqualene. Squalene + Oxygen + [Reduced NADPH---hemoprotein reductase] <=> (S)-2,3-Epoxysqualene + [Oxidized NADPH---hemoprotein reductase] + H2O (R02874, EC 1.14.14.17). Catalysed by squalene monooxygenase: SQLE (104489273).
  (S)-2,3-Epoxysqualene <=> Lanosterol (R03199, EC 5.4.99.7). Catalysed by lanosterol synthase: LSS (104491306).
  Lanosterol <=> 4,4-Dimethyl-5alpha-cholesta-8,14,24-trien-3beta-ol. Lanosterol + 3 [Reduced NADPH---hemoprotein reductase] + 3 Oxygen <=> 4,4-Dimethyl-5alpha-cholesta-8,14,24-trien-3beta-ol + Formate + 3 [Oxidized NADPH---hemoprotein reductase] + 4 H2O (R05640, EC 1.14.14.154). Catalysed by sterol 14alpha-demethylase: 104488971.
  4,4-Dimethyl-5alpha-cholesta-8,14,24-trien-3beta-ol <=> 14-Demethyllanosterol. 14-Demethyllanosterol + NADP+ <=> 4,4-Dimethyl-5alpha-cholesta-8,14,24-trien-3beta-ol + NADPH + H+ (R05639, EC 1.3.1.70). Catalysed by Delta14-sterol reductase (lamin-B receptor): LBR (104500354).
  14-Demethyllanosterol <=> 4alpha-Methylzymosterol-4-carboxylate. 14-Demethyllanosterol + 6 Ferrocytochrome b5 + 3 Oxygen + 6 H+ <=> 4alpha-Methylzymosterol-4-carboxylate + 6 Ferricytochrome b5 + 4 H2O (R07509, EC 1.14.18.9). Catalysed by methylsterol monooxygenase: MSMO1 (104498919).
  4alpha-Methylzymosterol-4-carboxylate <=> 3-Keto-4-methylzymosterol. 4alpha-Methylzymosterol-4-carboxylate + NADP+ <=> 3-Keto-4-methylzymosterol + NADPH + H+ + CO2 (R07494, EC 1.1.1.170). Catalysed by sterol-4alpha-carboxylate 3-dehydrogenase (decarboxylating): NSDHL (104501802).
  3-Keto-4-methylzymosterol <=> 4alpha-Methylzymosterol. 3-Keto-4-methylzymosterol + NADPH + H+ <=> 4alpha-Methylzymosterol + NADP+ (R07495, EC 1.1.1.270). Catalysed by 17beta-estradiol 17-dehydrogenase / 3beta-hydroxysteroid 3-dehydrogenase: HSD17B7 (104499853).
  4alpha-Methylzymosterol <=> 4alpha-Carboxy-5alpha-cholesta-8,24-dien-3beta-ol. 4alpha-Methylzymosterol + 6 Ferrocytochrome b5 + 3 Oxygen + 6 H+ <=> 4alpha-Carboxy-5alpha-cholesta-8,24-dien-3beta-ol + 6 Ferricytochrome b5 + 4 H2O (R12403, EC 1.14.18.9). Catalysed by methylsterol monooxygenase: MSMO1.
  4alpha-Carboxy-5alpha-cholesta-8,24-dien-3beta-ol <=> Zymosterone. 4alpha-Carboxy-5alpha-cholesta-8,24-dien-3beta-ol + NADP+ <=> Zymosterone + NADPH + H+ + CO2 (R12404, EC 1.1.1.170). Catalysed by sterol-4alpha-carboxylate 3-dehydrogenase (decarboxylating): NSDHL.
  Zymosterone <=> Zymosterol. Zymosterone + NADPH + H+ <=> Zymosterol + NADP+ (R12405, EC 1.1.1.270). Catalysed by 17beta-estradiol 17-dehydrogenase / 3beta-hydroxysteroid 3-dehydrogenase: HSD17B7.
  OPC8-CoA <=> trans-2-Enoyl-OPC8-CoA. OPC8-CoA + FAD <=> trans-2-Enoyl-OPC8-CoA + FADH2 (R07888, EC 1.3.3.6). Catalysed by acyl-CoA oxidase: ACOX3 (104488153), ACOX1 (104494227).
  3-Oxo-OPC8-CoA <=> OPC6-CoA. OPC6-CoA + Acetyl-CoA <=> CoA + 3-Oxo-OPC8-CoA (R07891, EC 2.3.1.16). Catalysed by acetyl-CoA acyltransferase 1: ACAA1.
  OPC6-CoA <=> trans-2-Enoyl-OPC6-CoA. OPC6-CoA + FAD <=> trans-2-Enoyl-OPC6-CoA + FADH2 (R07892, EC 1.3.3.6). Catalysed by acyl-CoA oxidase: ACOX3, ACOX1.
  3-Oxo-OPC6-CoA <=> OPC4-CoA. OPC4-CoA + Acetyl-CoA <=> CoA + 3-Oxo-OPC6-CoA (R07895, EC 2.3.1.16). Catalysed by acetyl-CoA acyltransferase 1: ACAA1.
  OPC4-CoA <=> trans-2-Enoyl-OPC4-CoA. OPC4-CoA + FAD <=> trans-2-Enoyl-OPC4-CoA + FADH2 (R07896, EC 1.3.3.6). Catalysed by acyl-CoA oxidase: ACOX3, ACOX1.
  3-Oxo-OPC4-CoA <=> (+)-7-Isojasmonic acid CoA. (+)-7-Isojasmonic acid CoA + Acetyl-CoA <=> CoA + 3-Oxo-OPC4-CoA (R07899, EC 2.3.1.16). Catalysed by acetyl-CoA acyltransferase 1: ACAA1.
  3-Methyl-2-oxobutanoic acid <=> L-Valine. L-Valine + 2-Oxoglutarate <=> 3-Methyl-2-oxobutanoic acid + L-Glutamate (R01214, EC 2.6.1.42). Catalysed by branched-chain amino acid aminotransferase: BCAT1 (104498106).
  (S)-3-Methyl-2-oxopentanoic acid <=> L-Isoleucine. L-Isoleucine + 2-Oxoglutarate <=> (S)-3-Methyl-2-oxopentanoic acid + L-Glutamate (R02199, EC 2.6.1.42). Catalysed by branched-chain amino acid aminotransferase: BCAT1.
  alpha-D-Sedoheptulopyranose 7-phosphate <=> 2-epi-5-epi-Valiolone. alpha-D-Sedoheptulopyranose 7-phosphate <=> 2-epi-5-epi-Valiolone + Orthophosphate (R10937, EC 4.2.3.152). Catalysed by 2-epi-5-epi-valiolone synthase: 104498064.
  Riboflavin <=> FMN. ATP + Riboflavin <=> ADP + FMN (R00549, EC 2.7.1.26). Catalysed by riboflavin kinase: RFK (104493517).
  4-Hydroxybenzoate + all-trans-Polyprenyl diphosphate <=> 4-Hydroxy-3-polyprenylbenzoate. all-trans-Polyprenyl diphosphate + 4-Hydroxybenzoate <=> 4-Hydroxy-3-polyprenylbenzoate + Diphosphate (R05000, EC 2.5.1.39). Catalysed by 4-hydroxybenzoate polyprenyltransferase: COQ2 (104498925).
  5-Methoxy-2-methyl-3-(all-trans-polyprenyl)benzene-1,4-diol <=> 3-Demethylubiquinol. 5-Methoxy-2-methyl-3-(all-trans-polyprenyl)benzene-1,4-diol + Reduced acceptor + Oxygen <=> 3-Demethylubiquinol + Acceptor + H2O (R12067, EC 1.14.99.60). Catalysed by 3-demethoxyubiquinol 3-hydroxylase: COQ7 (104488257).
  D-Mannose 6-phosphate <=> D-Mannose 1-phosphate (R01818, EC 5.4.2.8). Catalysed by phosphomannomutase: PMM1 (104492747), PMM2 (104497996).
  D-Mannose 1-phosphate <=> GDP-mannose. GTP + D-Mannose 1-phosphate <=> Diphosphate + GDP-mannose (R00885, EC 2.7.7.13). Catalysed by mannose-1-phosphate guanylyltransferase: GMPPA (104495983).
  Glycine <=> 5-Aminolevulinate. Succinyl-CoA + Glycine <=> 5-Aminolevulinate + CoA + CO2 (R00830, EC 2.3.1.37). Catalysed by 5-aminolevulinate synthase: ALAS1 (104492571).
  L-Methionine <=> S-Adenosyl-L-methionine. Orthophosphate + Diphosphate + S-Adenosyl-L-methionine <=> ATP + L-Methionine + H2O (R00177, EC 2.5.1.6). Catalysed by S-adenosylmethionine synthetase: MAT2B (104488507), 104496057.
  L-Tryptophan <=> Tryptamine. L-Tryptophan <=> Tryptamine + CO2 (R00685, EC 4.1.1.105, 4.1.1.28). Catalysed by aromatic-L-amino-acid/L-tryptophan decarboxylase: DDC (104496953).
  Citrate <=> cis-Aconitate. Citrate <=> cis-Aconitate + H2O (R01325, EC 4.2.1.3). Catalysed by aconitate hydratase: ACO1 (104494916), ACO2 (104500104).
  cis-Aconitate <=> Isocitrate. Isocitrate <=> cis-Aconitate + H2O (R01900, EC 4.2.1.3). Catalysed by aconitate hydratase: ACO1, ACO2.
  (S)-Malate <=> Oxaloacetate. (S)-Malate + NAD+ <=> Oxaloacetate + NADH + H+ (R00342, EC 1.1.1.37). Catalysed by malate dehydrogenase: MDH1 (104502220); malate dehydrogenase: MDH2 (104492651).
  Amylose <=> Starch (R02110, EC 2.4.1.18). Catalysed by 1,4-alpha-glucan branching enzyme: GBE1 (104498859).
  L-Aspartate <=> beta-Alanine. L-Aspartate <=> beta-Alanine + CO2 (R00489, EC 4.1.1.11, 4.1.1.15). Catalysed by glutamate decarboxylase: GAD1 (104491383), 104492080; sulfinoalanine decarboxylase / aspartate 1-decarboxylase: GADL1 (104489066).
  dTDP-glucose <=> dTDP-4-oxo-6-deoxy-D-glucose. dTDP-glucose <=> dTDP-4-oxo-6-deoxy-D-glucose + H2O (R06513, EC 4.2.1.46). Catalysed by dTDP-glucose 4,6-dehydratase: TGDS (104494560).
  Phenylpyruvate <=> L-Phenylalanine. L-Phenylalanine + 2-Oxoglutarate <=> Phenylpyruvate + L-Glutamate (R00694, EC 2.6.1.1, 2.6.1.5). Catalysed by tyrosine aminotransferase: TAT (104490360); aspartate aminotransferase, cytoplasmic: GOT1 (104499071); aspartate aminotransferase, mitochondrial: GOT2 (104496677).
  24-Methylenecholesterol <=> 24-epi-Campesterol. 24-Methylenecholesterol + NADPH + H+ <=> 24-epi-Campesterol + NADP+ (R11096, EC 1.3.1.-). Catalysed by Delta24-sterol reductase: DHCR24.
  trans,trans-Farnesyl diphosphate <=> ditrans,polycis-Polyprenyl diphosphate. trans,trans-Farnesyl diphosphate + n Isopentenyl diphosphate <=> ditrans,polycis-Polyprenyl diphosphate + n Diphosphate (R05556, EC 2.5.1.87). Catalysed by ditrans,polycis-polyprenyl diphosphate synthase: DHDDS (104487991); dehydrodolichyl diphosphate syntase complex subunit NUS1: NUS1 (104497816).
  trans,trans-Farnesyl diphosphate <=> all-trans-Decaprenyl diphosphate. trans,trans-Farnesyl diphosphate + 7 Isopentenyl diphosphate <=> all-trans-Decaprenyl diphosphate + 7 Diphosphate (R09249, EC 2.5.1.91). Catalysed by decaprenyl-diphosphate synthase subunit 1: PDSS1 (104492292).
  trans,trans-Farnesyl diphosphate <=> S-Farnesyl protein. trans,trans-Farnesyl diphosphate + Protein-cysteine <=> S-Farnesyl protein + Diphosphate (R09844, EC 2.5.1.58). Catalysed by protein farnesyltransferase/geranylgeranyltransferase type-1 subunit alpha: FNTA (104488892).
  S-Farnesyl protein <=> Protein C-terminal S-farnesyl-L-cysteine. S-Farnesyl protein + H2O <=> Protein C-terminal S-farnesyl-L-cysteine + Peptide (R09845, EC 3.4.24.84). Catalysed by STE24 endopeptidase: ZMPSTE24 (104492640).
  Protein C-terminal S-farnesyl-L-cysteine <=> Protein C-terminal S-farnesyl-L-cysteine methyl ester. S-Adenosyl-L-methionine + Protein C-terminal S-farnesyl-L-cysteine <=> S-Adenosyl-L-homocysteine + Protein C-terminal S-farnesyl-L-cysteine methyl ester (R04496, EC 2.1.1.100). Catalysed by protein-S-isoprenylcysteine O-methyltransferase: ICMT (104495674).
  Farnesylcysteine <=> 2-trans,6-trans-Farnesal. Farnesylcysteine + Oxygen + H2O <=> 2-trans,6-trans-Farnesal + L-Cysteine + Hydrogen peroxide (R09562, EC 1.8.3.5, 1.8.3.6). Catalysed by prenylcysteine oxidase / farnesylcysteine lyase: PCYOX1 (104494485).
  Lanosterol <=> 4,4-Dimethyl-5alpha-cholesta-8,14,24-trien-3beta-ol. Lanosterol + 6 Reduced ferredoxin + 6 H+ + 3 Oxygen <=> 4,4-Dimethyl-5alpha-cholesta-8,14,24-trien-3beta-ol + Formate + 6 Oxidized ferredoxin + 4 H2O (R12323, EC 1.14.15.36). Catalysed by sterol 14alpha-demethylase: 104488971.
  Zymosterol <=> 5alpha-Cholest-8-en-3beta-ol. Zymosterol + NADPH + H+ <=> 5alpha-Cholest-8-en-3beta-ol + NADP+ (R07498, EC 1.3.1.72). Catalysed by Delta24-sterol reductase: DHCR24.
  Acyl-carrier protein + Malonyl-CoA <=> Malonyl-[acyl-carrier protein]. Malonyl-CoA + Acyl-carrier protein <=> CoA + Malonyl-[acyl-carrier protein] (R01626, EC 2.3.1.39). Catalysed by [acyl-carrier-protein] S-malonyltransferase: MCAT (104500139).
  Acetyl-CoA + Oxaloacetate <=> Citrate. ATP + Citrate + CoA <=> ADP + Orthophosphate + Acetyl-CoA + Oxaloacetate (R00352, EC 2.3.3.8). Catalysed by ATP citrate (pro-S)-lyase: ACLY (104499649).
  Acetyl-CoA <=> Malonyl-CoA. ATP + Acetyl-CoA + HCO3- <=> ADP + Orthophosphate + Malonyl-CoA (R00742, EC 6.4.1.2). Catalysed by acetyl-CoA carboxylase / biotin carboxylase 2: 104495923; acetyl-CoA carboxylase / biotin carboxylase 1: 104494338.
  Acetaldehyde <=> Acetate. Acetaldehyde + NAD+ + H2O <=> Acetate + NADH + H+ (R00710, EC 1.2.1.3). Catalysed by aldehyde dehydrogenase (NAD+): ALDH2 (104492173), ALDH3A2 (104500253); aldehyde dehydrogenase family 9 member A1: ALDH9A1 (104496263).
  Acetate <=> Acetyl-CoA. ATP + Acetate + CoA <=> AMP + Diphosphate + Acetyl-CoA (R00235, EC 6.2.1.1). Catalysed by acetyl-CoA synthetase: ACSS1 (104497388), ACSS2 (104499183).
  Propanoyl-CoA + Acetyl-CoA <=> 2-Methylacetoacetyl-CoA. Propanoyl-CoA + Acetyl-CoA <=> CoA + 2-Methylacetoacetyl-CoA (R00927, EC 2.3.1.16). Catalysed by acetyl-CoA acyltransferase 2: 104488940, ACAA2; acetyl-CoA acyltransferase: 104502166; acetyl-CoA acyltransferase 1: ACAA1.
  Acetaldehyde <=> Acetate. Acetaldehyde + NADP+ + H2O <=> Acetate + NADPH + H+ (R00711, EC 1.2.1.5). Catalysed by aldehyde dehydrogenase (NAD(P)+): 104489261.
  Very-long-chain acyl-CoA + Malonyl-CoA <=> Very-long-chain 3-oxoacyl-CoA. Very-long-chain acyl-CoA + Malonyl-CoA <=> Very-long-chain 3-oxoacyl-CoA + CO2 + CoA (R10825, EC 2.3.1.199). Catalysed by elongation of very long chain fatty acids protein 6: ELOVL6 (104499299); elongation of very long chain fatty acids protein 2: ELOVL2 (104500415); elongation of very long chain fatty acids protein 5: ELOVL5 (104494193); elongation of very long chain fatty acids protein 1: ELOVL1 (104501862); elongation of very long chain fatty acids protein 4: ELOVL4 (104489709), 104498057; elongation of very long chain fatty acids protein 7: ELOVL7 (104499196).
  Malonyl-CoA <=> Dodecanoyl-[acyl-carrier protein]. Malonyl-CoA + Acetyl-CoA <=> Dodecanoyl-[acyl-carrier protein] (R11671). Catalysed by [acyl-carrier-protein] S-malonyltransferase: MCAT.
  4-Hydroxybenzoate + all-trans-Nonaprenyl diphosphate <=> 3-Nonaprenyl-4-hydroxybenzoate. all-trans-Nonaprenyl diphosphate + 4-Hydroxybenzoate <=> Diphosphate + 3-Nonaprenyl-4-hydroxybenzoate (R07273, EC 2.5.1.39). Catalysed by 4-hydroxybenzoate polyprenyltransferase: COQ2.
  (9Z,12Z,15Z)-Octadecatrienoic acid <=> Stearidonic acid. (9Z,12Z,15Z)-Octadecatrienoic acid + Reduced acceptor + Oxygen <=> Stearidonic acid + Acceptor + 2 H2O (R07861, EC 1.14.19.-). Catalysed by acyl-CoA 6-desaturase (Delta-6 desaturase): 104495821.
  L-Aspartate <=> Oxaloacetate. L-Aspartate + 2-Oxoglutarate <=> Oxaloacetate + L-Glutamate (R00355, EC 2.6.1.1). Catalysed by aspartate aminotransferase, cytoplasmic: GOT1; aspartate aminotransferase, mitochondrial: GOT2.
  Pyruvate <=> Phosphoenolpyruvate. ATP + Pyruvate <=> ADP + Phosphoenolpyruvate (R00200, EC 2.7.1.40). Catalysed by pyruvate kinase: 104499870.
  Pyruvate <=> Acetyl-CoA. Pyruvate + CoA + NAD+ <=> Acetyl-CoA + CO2 + NADH + H+ (R00209, EC 1.2.1.104). Catalysed by pyruvate dehydrogenase E1 component subunit alpha: PDHA1 (104499371); pyruvate dehydrogenase E1 component subunit beta: PDHB (104494521); dihydrolipoyl dehydrogenase: DLD; pyruvate dehydrogenase E2 component (dihydrolipoyllysine-residue acetyltransferase): DLAT (104488144).
  Oxaloacetate <=> Phosphoenolpyruvate. GTP + Oxaloacetate <=> GDP + Phosphoenolpyruvate + CO2 (R00431, EC 4.1.1.32). Catalysed by phosphoenolpyruvate carboxykinase (GTP): PCK1 (104494515).
  Oxaloacetate <=> Phosphoenolpyruvate. ITP + Oxaloacetate <=> IDP + Phosphoenolpyruvate + CO2 (R00726, EC 4.1.1.32). Catalysed by phosphoenolpyruvate carboxykinase (GTP): PCK1.
  3,4-Dihydroxy-L-phenylalanine <=> Dopamine. 3,4-Dihydroxy-L-phenylalanine <=> Dopamine + CO2 (R02080, EC 4.1.1.28). Catalysed by aromatic-L-amino-acid/L-tryptophan decarboxylase: DDC.
  Dopamine <=> 3,4-Dihydroxyphenylacetaldehyde. Dopamine + H2O + Oxygen <=> 3,4-Dihydroxyphenylacetaldehyde + Ammonia + Hydrogen peroxide (R04300, EC 1.4.3.21, 1.4.3.4). Catalysed by monoamine oxidase: 104487947, MAOA (104493860); primary-amine oxidase: 104495550.
  L-Tyrosine <=> 3-(4-Hydroxyphenyl)pyruvate. L-Tyrosine + H2O + Oxygen <=> 3-(4-Hydroxyphenyl)pyruvate + Ammonia + Hydrogen peroxide (R00729, EC 1.4.3.2). Catalysed by L-amino-acid oxidase: IL4I1 (104496365).
  L-Tyrosine <=> 3,4-Dihydroxy-L-phenylalanine. L-Tyrosine + Oxygen <=> 3,4-Dihydroxy-L-phenylalanine + H2O (R00731, EC 1.14.18.1). Catalysed by tyrosinase: TYR (104496235).
  L-Tyrosine <=> 3-(4-Hydroxyphenyl)pyruvate. L-Tyrosine + 2-Oxoglutarate <=> 3-(4-Hydroxyphenyl)pyruvate + L-Glutamate (R00734, EC 2.6.1.1, 2.6.1.5). Catalysed by tyrosine aminotransferase: TAT; aspartate aminotransferase, cytoplasmic: GOT1; aspartate aminotransferase, mitochondrial: GOT2.
  L-Tyrosine <=> Tyramine. L-Tyrosine <=> Tyramine + CO2 (R00736, EC 4.1.1.28). Catalysed by aromatic-L-amino-acid/L-tryptophan decarboxylase: DDC.
  Tyramine <=> Dopamine. Tyramine + Oxygen + NADH + H+ <=> Dopamine + NAD+ + H2O (R02383, EC 1.14.18.1). Catalysed by tyrosinase: TYR.
  L-Tyrosine <=> 3,4-Dihydroxy-L-phenylalanine. L-Tyrosine + Tetrahydrobiopterin + Oxygen <=> 3,4-Dihydroxy-L-phenylalanine + 4a-Hydroxytetrahydrobiopterin (R07212, EC 1.14.16.2). Catalysed by tyrosine 3-monooxygenase: 104488945, TH (104501461).
  Dimethylallyl diphosphate <=> tRNA containing 6-isopentenyladenosine. Dimethylallyl diphosphate + tRNA adenine <=> Diphosphate + tRNA containing 6-isopentenyladenosine (R01122, EC 2.5.1.75). Catalysed by tRNA dimethylallyltransferase: TRIT1 (104493791).
  Menaquinone <=> 2,3-Epoxymenaquinone. 2,3-Epoxymenaquinone + Dithiothreitol <=> Menaquinone + Oxidized dithiothreitol + H2O (R09992, EC 1.17.4.4). Catalysed by vitamin-K-epoxide reductase (warfarin-sensitive): VKORC1L1 (104489633).
  Phylloquinone <=> Vitamin K1 epoxide. Phylloquinone + Oxidized dithiothreitol + H2O <=> Vitamin K1 epoxide + Dithiothreitol (R03511, EC 1.17.4.4). Catalysed by vitamin-K-epoxide reductase (warfarin-sensitive): VKORC1L1.
  L-Histidine <=> Histamine. L-Histidine <=> Histamine + CO2 (R01167, EC 4.1.1.22). Catalysed by histidine decarboxylase: 104499700.
  2-Oxoglutarate <=> Succinyl-CoA. 2-Oxoglutarate + CoA + NAD+ <=> Succinyl-CoA + CO2 + NADH + H+ (R08549, EC 1.2.1.105). Catalysed by 2-oxoglutarate dehydrogenase E1 component: OGDHL (104497818); dihydrolipoyl dehydrogenase: DLD; 2-oxoglutarate dehydrogenase E2 component (dihydrolipoamide succinyltransferase): DLST (104501893).
  L-Glutamate <=> L-Glutamyl 5-phosphate. ATP + L-Glutamate <=> ADP + L-Glutamyl 5-phosphate (R00239, EC 2.7.2.11). Catalysed by delta-1-pyrroline-5-carboxylate synthetase: ALDH18A1 (104498951).
  Uroporphyrinogen I <=> Coproporphyrinogen I. Uroporphyrinogen I <=> Coproporphyrinogen I + 4 CO2 (R04972, EC 4.1.1.37). Catalysed by uroporphyrinogen decarboxylase: UROD.
  Heme <=> Biliverdin. Heme + 3 [Reduced NADPH---hemoprotein reductase] + 3 Oxygen <=> Biliverdin + CO + Fe2+ + 3 [Oxidized NADPH---hemoprotein reductase] + 3 H2O (R00311, EC 1.14.14.18). Catalysed by heme oxygenase 1: HMOX1 (104495099); heme oxygenase 2: HMOX2 (104489415).
  Heme <=> Heme O. Heme + H2O + trans,trans-Farnesyl diphosphate <=> Heme O + Diphosphate (R07411, EC 2.5.1.141). Catalysed by heme o synthase: 104492852.
  Heme O <=> Heme A. Heme O + H2O + 2 Acceptor <=> Heme A + 2 Reduced acceptor (R07412, EC 1.17.99.9). Catalysed by heme a synthase: COX15 (104495287).
  3-Phospho-D-glycerate <=> 3-Phospho-D-glyceroyl phosphate. ATP + 3-Phospho-D-glycerate <=> ADP + 3-Phospho-D-glyceroyl phosphate (R01512, EC 2.7.2.3). Catalysed by phosphoglycerate kinase: PGK1 (104491587).
  L-Serine <=> Pyruvate. L-Serine <=> Pyruvate + Ammonia (R00220, EC 4.3.1.19). Catalysed by threonine dehydratase: 104488851.
  L-Serine <=> O-Phospho-L-serine. O-Phospho-L-serine + H2O <=> L-Serine + Orthophosphate (R00582, EC 3.1.3.3). Catalysed by phosphoserine phosphatase: PSPH (104495314).
  O-Phospho-L-serine <=> 3-Phosphonooxypyruvate. O-Phospho-L-serine + 2-Oxoglutarate <=> 3-Phosphonooxypyruvate + L-Glutamate (R04173, EC 2.6.1.52). Catalysed by phosphoserine aminotransferase: PSAT1 (104494461).
  L-Serine <=> L-Cysteine. L-Serine + Hydrogen sulfide <=> L-Cysteine + H2O (R00891, EC 4.2.1.22). Catalysed by cystathionine beta-synthase: 104489715, 104489726.
  L-Serine <=> L-Cystathionine. L-Serine + L-Homocysteine <=> L-Cystathionine + H2O (R01290, EC 4.2.1.22). Catalysed by cystathionine beta-synthase: 104489715, 104489726.
  L-Cystathionine <=> L-Cysteine. L-Cystathionine + H2O <=> L-Cysteine + Ammonia + 2-Oxobutanoate (R01001, EC 4.4.1.1). Catalysed by cystathionine gamma-lyase: CTH (104489947).
  L-Cystathionine <=> L-Homocysteine. L-Cystathionine + H2O <=> L-Homocysteine + Ammonia + Pyruvate (R01286, EC 4.4.1.13). Catalysed by kynurenine---oxoglutarate transaminase / cysteine-S-conjugate beta-lyase / glutamine---phenylpyruvate transaminase: KYAT3 (104494895), KYAT1 (104500026).
  L-Homocysteine <=> L-Methionine. 5-Methyltetrahydrofolate + L-Homocysteine <=> Tetrahydrofolate + L-Methionine (R00946, EC 2.1.1.13). Catalysed by 5-methyltetrahydrofolate--homocysteine methyltransferase: MTR (104498871).
  2-Oxo-5-methylthiopentanoic acid <=> Homomethionine. 2-Oxo-5-methylthiopentanoic acid + L-Amino acid <=> Homomethionine + 2-Oxo acid (R08622, EC 2.6.1.-). Catalysed by branched-chain amino acid aminotransferase: BCAT1.
  L-Homocysteine <=> L-Methionine. Betaine + L-Homocysteine <=> N,N-Dimethylglycine + L-Methionine (R02821, EC 2.1.1.5). Catalysed by betaine-homocysteine S-methyltransferase: 104497298.
  D-Glycerate <=> 2-Phospho-D-glycerate. D-Glycerate + ATP <=> 2-Phospho-D-glycerate + ADP (R08572, EC 2.7.1.165). Catalysed by glycerate 2-kinase: GLYCTK (104498233).
  2-Phospho-D-glycerate <=> Phosphoenolpyruvate. 2-Phospho-D-glycerate <=> Phosphoenolpyruvate + H2O (R00658, EC 4.2.1.11). Catalysed by enolase 1/2/3: ENO2 (104490015), 104500304; enolase 4: ENO4 (104495874).
  2-Phospho-D-glycerate <=> 3-Phospho-D-glycerate (R01518, EC 5.4.2.11). Catalysed by 2,3-bisphosphoglycerate-dependent phosphoglycerate mutase: PGAM1 (104494898); bisphosphoglycerate/phosphoglycerate mutase: BPGM (104489910).
  Ammonia <=> L-Glutamine. L-Glutamine + H2O <=> L-Glutamate + Ammonia (R00256, EC 3.5.1.2). Catalysed by glutaminase: 104494329.
  L-Proline <=> (S)-1-Pyrroline-5-carboxylate. L-Proline + NAD+ <=> (S)-1-Pyrroline-5-carboxylate + NADH + H+ (R01248, EC 1.5.1.2). Catalysed by pyrroline-5-carboxylate reductase: 104500576, PYCR3 (104501616).
  L-Proline <=> (S)-1-Pyrroline-5-carboxylate. L-Proline + NADP+ <=> (S)-1-Pyrroline-5-carboxylate + NADPH + H+ (R01251, EC 1.5.1.2). Catalysed by pyrroline-5-carboxylate reductase: 104500576, PYCR3.
  L-Proline <=> (S)-1-Pyrroline-5-carboxylate. L-Proline + Quinone <=> (S)-1-Pyrroline-5-carboxylate + Hydroquinone (R01253, EC 1.5.5.2). Catalysed by proline dehydrogenase: 104497286.
  ATP + Glycerol <=> ADP + sn-Glycerol 3-phosphate (R00847, EC 2.7.1.30). Catalysed by glycerol kinase: GK (104493302).
  ADP <=> ATP. ATP + H2O <=> ADP + Orthophosphate (R00086, EC 3.6.1.15, 3.6.1.5, 3.6.1.-). Catalysed by adenosinetriphosphatase: ENTPD2 (104498950); apyrase: ENTPD8 (104490355), ENTPD1 (104496660); nucleoside-triphosphatase: NTPCR (104488596).
  ATP + 1-Acylglycerol <=> ADP + 1-Acyl-sn-glycerol 3-phosphate (R02757, EC 2.7.1.94). Catalysed by acylglycerol kinase: AGK (104502141).
  Links 1-Acylglycerol and Glycerol. 1-Acylglycerol + H2O <=> Glycerol + Fatty acid (R01351, EC 3.1.1.23). Catalysed by acylglycerol lipase: MGLL (104500860).
  Links Glycerol and D-Glyceraldehyde. Glycerol + NAD+ <=> D-Glyceraldehyde + NADH + H+ (R01036, EC 1.1.1.21). Catalysed by aldehyde reductase: 104488149, 104490018, 104492657, 104498756, 104500011.
  Links D-Glyceraldehyde and D-Glycerate. D-Glyceraldehyde + NAD+ + H2O <=> D-Glycerate + NADH + H+ (R01752, EC 1.2.1.3). Catalysed by aldehyde dehydrogenase (NAD+): ALDH2, ALDH3A2; aldehyde dehydrogenase family 9 member A1: ALDH9A1.
  Links Glycerol and Triacylglycerol. Glycerol + Fatty acid <=> Triacylglycerol (R01350, EC 3.1.1.34). Catalysed by lipoprotein lipase: LPL (104493122).
  Links Triacylglycerol and 1,2-Diacyl-sn-glycerol. Triacylglycerol + H2O <=> 1,2-Diacyl-sn-glycerol + Fatty acid (R02250, EC 3.1.1.3). Catalysed by bile salt-stimulated lipase: CEL (104490447); pancreatic triacylglycerol lipase: 104496492; pancreatic lipase-related protein 3: 104496493, 104496495; patatin-like phospholipase domain-containing protein 2: 104500532, PNPLA2 (104502313); hepatic triacylglycerol lipase: LIPC (104494634); endothelial lipase: LIPG (104495086).
  1,2-Diacyl-sn-glycerol <=> Phosphatidate. Phosphatidate + H2O <=> 1,2-Diacyl-sn-glycerol + Orthophosphate (R02239, EC 3.1.3.4). Catalysed by phospholipid phosphatase: PLPP3 (104492840), PLPP2 (104494146), PLPP1 (104501375); phosphatidate phosphatase LPIN: LPIN1 (104492017), LPIN3 (104496305), LPIN2 (104500140); diacylglycerol diphosphate phosphatase / phosphatidate phosphatase: PLPP4 (104496326), PLPP5 (104498675).
  Phosphatidylserine <=> Phosphatidylethanolamine. Phosphatidylserine <=> Phosphatidylethanolamine + CO2 (R02055, EC 4.1.1.65). Catalysed by phosphatidylserine decarboxylase: PISD (104498548).
  Phosphatidylethanolamine <=> Phosphatidate. Phosphatidylethanolamine + H2O <=> Ethanolamine + Phosphatidate (R02051, EC 3.1.4.4). Catalysed by phospholipase D1/2: PLD1 (104494774); phospholipase D3/4: 104489051.
  Phosphatidate <=> CDP-diacylglycerol. CTP + Phosphatidate <=> Diphosphate + CDP-diacylglycerol (R01799, EC 2.7.7.41). Catalysed by phosphatidate cytidylyltransferase: 104499492.
  Phosphatidylcholine <=> Phosphatidate. Phosphatidylcholine + H2O <=> Phosphatidate + Choline (R01310, EC 3.1.4.4). Catalysed by phospholipase D1/2: PLD1; phospholipase D3/4: 104489051.
